modelGb1_bin43 (Angione-Lab/XTREAM-WP2-metabolic-modelling): genome-scale metabolic model of an organism or community that the file does not name
File modelGb1_bin43.xml in the GitHub repository Angione-Lab/XTREAM-WP2-metabolic-modelling.
Description: This model was built with CarveMe version 1.5.1

The model has 1075 reactions, 827 metabolites and 218 genes. Metabolites by compartment: cytosol 599, extracellular space 128, periplasm 100.
The model file names no subsystems; reactions are grouped by the subsystem or pathway that their identifiers have in BiGG, VMH, KEGG or MetaCyc, so a group may be only a fragment of its pathway.

Subsystems (reactions, genes):
- Exchange and demand reactions: 126, 0
- Transport, Inner Membrane: 77, 22
- Cofactor and Prosthetic Group Biosynthesis: 70, 31
- Transport: 62, 16
- PHAs Metabolism: 52, 1
- Membrane Lipid Metabolism: 42, 13
- Alternate Carbon Metabolism: 40, 18
- Nucleotide Salvage Pathway: 38, 16
- Glycerophospholipid metabolism: 34, 2
- Transport, Outer Membrane Porin: 33, 1
- Cell Envelope Biosynthesis: 32, 6
- Transport, extracellular: 23, 4
- Arginine and proline metabolism: 20, 12
- Valine, leucine, and isoleucine metabolism: 17, 12
- Amino Acid Metabolism: 17, 3
- Fatty Acid Metabolism: 16, 2
- Purine and Pyrimidine Biosynthesis: 16, 9
- Tyrosine, Tryptophan, and Phenylalanine Metabolism: 16, 9
- Transport, Outer Membrane: 14, 0
- Inorganic Ion Transport and Metabolism: 14, 9
- Methionine Metabolism: 12, 5
- Reactions with no subsystem: 11, 4
- Lipids: 11, 6
- Glycolysis / Gluconeogenesis: 11, 9
- Butanoate metabolism: 10, 4
- Citric Acid Cycle: 9, 6
- Purine metabolism: 9, 4
- Glycine and Serine Metabolism: 9, 9
- Threonine and Lysine Metabolism: 9, 7
- Oxidative Phosphorylation: 9, 8
- Valine, leucine and isoleucine degradation: 9, 8
- Fatty Acid Degradation: 7, 3
- Histidine metabolism: 7, 2
- Fatty acid activation: 7, 2
- Pyruvate metabolism: 6, 4
- Amino acids and related molecules: 6, 3
- Murein Recycling: 5, 4
- Nucleotide Metabolism: 5, 2
- Glycine, serine and threonine metabolism: 5, 3
- Pentose phosphate pathway: 5, 0
- Vitamins and Cofactor Biosynthesis: 5, 2
- Lipid Metabolism: 4, 1
- Transport of unknown mechanism: 4, 0
- Secondary transporters: 4, 0
- Pyrimidine metabolism: 4, 4
- Cofactor and Prosthetic Group Metabolism: 4, 2
- Central Metabolism: 4, 3
- Folate Metabolism: 4, 2
- Alternate Carbon and Nitrogen source, D Amino acids Metabolism: 3, 0
- Alanine and Aspartate Metabolism: 3, 3
- Nitrogen metabolism: 3, 1
- Other Amino Acid Metabolism: 3, 5
- Nicotinate and nicotinamide metabolism: 3, 2
- Alternate Carbon and Nitrogen source, Amines and Polyamines Metabolism: 3, 3
- Glutamate metabolism: 3, 4
- Glyoxylate Metabolism: 3, 1
- Glyoxylate and dicarboxylate metabolism: 3, 4
- Carbohydrates and related molecules: 3, 1
- Fatty acid synthesis: 3, 3
- Inositol phosphate metabolism: 3, 1
- Nucleotides and nucleic acids: 3, 1
- Glycolysis: 2, 1
- Ubiquinone and other terpenoid-quinone biosynthesis: 2, 0
- Alanine, aspartate and glutamate metabolism: 2, 1
- Nucleotides: 2, 0
- Redox Metabolism: 2, 2
- Cysteine Metabolism: 2, 3
- Sulfur metabolism: 2, 1
- Aromatic Compound degradation: 2, 0
- Folate biosynthesis: 2, 1
- Riboflavin metabolism: 2, 1
- Polyprenyl Metabolism: 2, 0
- Anaplerotic Reactions: 2, 1
- Propanoate metabolism: 2, 1
- ATP-driven transport: 2, 2
- TCA cycle: 2, 2
- Gluconeogenesis: 2, 1
- Thiamine metabolism: 2, 0
- Heavy Metal Tolerance: 2, 1
- Alternate Carbon and Nitrogen source, Dipeptide Metabolism: 1, 0
- Pantothenate and CoA biosynthesis: 1, 1
- Aromatic Compounds Degradation, B Ketoadipate pathway: 1, 1
- Benzoate degradation: 1, 1
- Urea cycle and metabolism of amino groups: 1, 0
- Amino acid metabolism: Valine, Leucine and Isoleucine biosynthesis: 1, 1
- Alternate Carbon, Butanediol Metabolism: 1, 2
- IMP Biosynthesis: 1, 0
- Glycerolipid metabolism: 1, 1
- Cofactor and Prosthetic Group Biosynthesis, Pantothenate and CoA Biosynthesis: 1, 0
- Carbon metabolism: 1, 2
- Sulfite metabolism: 1, 1
- Alternate Carbon and Nitrogen source, Ectoine Metabolism: 1, 1
- Alternate Carbon, Ascorbate and Aldarate Metabolism: 1, 0
- Transport, ABC system: 1, 0
- Energy Metabolism: 1, 1
- Formaldehyde Metabolism: 1, 1
- Methane metabolism: 1, 1
- Iron uptake and metabolism: 1, 0
- Starch and sucrose metabolism: 1, 0
- Galactose metabolism: 1, 0
- Mannan Metabolism: 1, 0
- One carbon pool by folate: 1, 1
- Lysine degradation: 1, 0
- Lysine metabolism: 1, 1
- Carbohydrate Metabolism: 1, 0
- Glutathione metabolism: 1, 1
- Phenylacetyl-CoA pathway: 1, 1
- Cholesterol metabolism: 1, 0
- Citrate cycle (TCA cycle): 1, 0
- Fatty acid elongation: 1, 3
- Fructose and mannose metabolism: 1, 1
- Cofactor and Prosthetic Group Biosynthesis, Terpenoid backbone biosynthesis: 1, 0
- Cysteine and methionine metabolism: 1, 1
- Oxidoreduction of electron transfer metabolites: 1, 1
- Other: 1, 0
- Membrane bioenergetics: 1, 1
- Stickland Reaction: 1, 0
- D-Arginine and D-ornithine metabolism: 1, 1
- CoA Biosynthesis: 1, 1
- Translation: 1, 0
- Tryptophan metabolism: 1, 1
- PEP-dependent transporter: 1, 0
- Amino sugar and nucleotide sugar metabolism: 1, 0
- Channel-type facilitator: 1, 0
- Biomass and maintenance functions: 1, 0

Biomass reaction Biomass reaction: 0.000223 10-Formyltetrahydrofolate + 0.513689 L-Alanine + 0.000223 S-Adenosyl-L-methionine + 0.295792 L-Arginine + 0.241055 L-Asparagine + 0.241055 L-Aspartate + 54.1248 ATP + 0.005205 Calcium + 0.005205 Chloride + 0.000576 Coenzyme A + 0.0001 Co2+ + 0.133508 CTP + 0.000709 Copper + 0.09158 L-Cysteine + 0.026166 DATP + 0.027017 DCTP + 0.027017 DGTP + 0.026166 DTTP + 0.000223 Flavin adenine dinucleotide oxidized + 0.006715 Fe2+ + 0.007808 Iron (Fe3+) + 0.26316 L-Glutamine + 0.26316 L-Glutamate + 0.612638 Glycine + 0.215096 GTP + 48.6015 H2O + 0.094738 L-Histidine + 0.290529 L-Isoleucine + 0.195193 Potassium + 0.450531 L-Leucine + 0.343161 L-Lysine + 0.153686 L-Methionine + 0.008675 Magnesium + 0.000223 5,10-Methylenetetrahydrofolate + 0.000691 Manganese + 0.0001 Menaquinol 8 + 0.001831 Nicotinamide adenine dinucleotide + 0.000447 Nicotinamide adenine dinucleotide phosphate + 0.185265 L-Phenylalanine + 0.221055 L-Proline + 0.000223 Pyridoxal 5'-phosphate + 0.000223 Riboflavin C17H20N4O6 + 0.215792 L-Serine + 0.004338 Sulfate + 0.000223 5,6,7,8-Tetrahydrofolate + 0.000223 Thiamine diphosphate + 0.253687 L-Threonine + 0.056843 L-Tryptophan + 0.137896 L-Tyrosine + 0.1 Undecaprenyl-diphospho-N-acetylmuramoyl-(N-acetylglucosamine)-L-ala-D-glu-meso-2,6-diaminopimeloyl-D-ala-D-ala + 0.144104 UTP + 0.423162 L-Valine + 0.000341 Zinc => 53.95 ADP + 53.95 H+ + 53.9457 Phosphate + 0.773903 Diphosphate